One subsystem of AGORA2 Staphylococcus aureus M0622, a genome-scale metabolic model of Staphylococcus aureus M0622, version 2.01: 24 reactions and 12 genes.

1. Hydroxybenzoate octaprenyltransferase, EC 2.5.1.39
   4-hydroxybenzoate + all-trans-Octaprenyl diphosphate -> 3-Octaprenyl-4-hydroxybenzoate + Diphosphate  (cytosol)

2. Octaprenyl-hydroxybenzoate decarboxylase, EC 4.1.1.-
   3-Octaprenyl-4-hydroxybenzoate + proton -> 2-Octaprenylphenol + Carbon dioxide  (cytosol)

3. 2-Octaprenylphenol hydroxylase (anaerobic)
   2-Octaprenylphenol + 2 ATP + 3 Water + Nicotinamide adenine dinucleotide -> 2-Octaprenyl-6-hydroxyphenol + 2 ADP + 3 proton + Nicotinamide adenine dinucleotide - reduced + 2 hydrogenphosphate  (cytosol)

4. 2-octaprenyl-6-hydroxyphenol methylase, EC 2.1.1.222, 2.1.1.64
   2-Octaprenyl-6-hydroxyphenol + S-Adenosyl-L-methionine -> 2-Octaprenyl-6-methoxyphenol + S-Adenosyl-L-homocysteine + proton  (cytosol)

5. 2-octaprenyl-6-methoxyphenol hydroxylase (anaerobic), EC 1.14.13.-
   2-Octaprenyl-6-methoxyphenol + 2 ATP + 3 Water + Nicotinamide adenine dinucleotide -> 2-Octaprenyl-6-methoxy-1,4-benzoquinol + 2 ADP + 3 proton + Nicotinamide adenine dinucleotide - reduced + 2 hydrogenphosphate  (cytosol)

6. 2-Octaprenyl-6-methoxy-benzoquinol methylase, EC 2.1.1.201
   2-Octaprenyl-6-methoxy-1,4-benzoquinol + S-Adenosyl-L-methionine -> 2-Octaprenyl-3-methyl-6-methoxy- 1,4-benzoquinol + S-Adenosyl-L-homocysteine + proton  (cytosol)

7. 2-Octaprenyl-3-methyl-6-methoxy-1,4-benzoquinol hydroxylase (anaerobic), EC 1.14.13.-
   2-Octaprenyl-3-methyl-6-methoxy- 1,4-benzoquinol + 2 ATP + 3 Water + Nicotinamide adenine dinucleotide -> 2-Octaprenyl-3-methyl-5-hydroxy-6-methoxy-1,4-benzoquinol + 2 ADP + 3 proton + Nicotinamide adenine dinucleotide - reduced + 2 hydrogenphosphate  (cytosol)

8. 3-Dimethylubiquinonol 3-methyltransferase, EC 2.1.1.64
   2-Octaprenyl-3-methyl-5-hydroxy-6-methoxy-1,4-benzoquinol + S-Adenosyl-L-methionine -> S-Adenosyl-L-homocysteine + proton + Ubiquinol-8  (cytosol)

9. S-adenosylmethione,2-demthylmenaquinone methyltransferase (menaquinone 7)
   S-Adenosyl-L-homocysteine + Menaquinol 7 + Nicotinamide adenine dinucleotide phosphate -> 2-Demethylmenaquinone 7 + S-Adenosyl-L-methionine + Nicotinamide adenine dinucleotide phosphate - reduced  (cytosol)

10. 1,4-dihydroxy-2-naphthoate polyprenyltransferase, EC 2.5.1.74
   2-Demethylmenaquinone 7 + Carbon dioxide + Nicotinamide adenine dinucleotide - reduced + Diphosphate -> 1,4-Dihydroxy-2-naphthoate + all-trans-Heptaprenyl diphosphate + Nicotinamide adenine dinucleotide  (cytosol)

11. 1,4-dihydroxy-2-naphthoate octaprenyltransferase
   1,4-Dihydroxy-2-naphthoate + all-trans-Octaprenyl diphosphate -> 2-Demethylmenaquinone 8 + Carbon dioxide + proton + Diphosphate  (cytosol)
   Genes: 1158690.3.925.peg

12. S-adenosylmethione:2-demthylmenaquinone methyltransferase (menaquinone 8)
   2-Demethylmenaquinone 8 + S-Adenosyl-L-methionine <-> S-Adenosyl-L-homocysteine + proton + Menaquinone 8  (cytosol)
   Genes: 1158690.3.213.peg or 1158690.3.1357.peg

13. 1,4-dihydroxy-2-naphthoate octaprenyltransferase, EC 2.5.1.74
   1,4-Dihydroxy-2-naphthoate + proton + all-trans-Octaprenyl diphosphate -> 2-Demethylmenaquinol 8 + Carbon dioxide + Diphosphate  (cytosol)

14. S-adenosylmethione:2-demthylmenaquinole methyltransferase (menaquinone 8), EC 2.1.1.163
   2-Demethylmenaquinol 8 + S-Adenosyl-L-methionine -> S-Adenosyl-L-homocysteine + proton + Menaquinol 8  (cytosol)

15. 2 succinyl 6 hydroxy 2 4 cyclohexadiene 1 carboxylate synthase, EC 4.2.99.20, 2.2.1.9
   2-Oxoglutarate + proton + Isochorismate <-> 2-Succinyl-6-hydroxy-2,4-cyclohexadiene-1-carboxylate + Carbon dioxide + Pyruvate  (cytosol)

16. O-succinylbenzoate-CoA synthase, EC 4.2.1.-
   2-Succinyl-6-hydroxy-2,4-cyclohexadiene-1-carboxylate -> Water + o-Succinylbenzoate  (cytosol)
   Genes: 1158690.3.1678.peg

17. o-succinylbenzoate-CoA ligase, EC 6.2.1.26
   ATP + Coenzyme A + o-Succinylbenzoate -> AMP + Diphosphate + O-Succinylbenzoyl-CoA  (cytosol)
   Genes: 1158690.3.1679.peg

18. 1,4-dihydroxy-2-naphthoyl-CoA synthase
   proton + O-Succinylbenzoyl-CoA -> 1,4-Dihydroxy-2-naphthoyl-CoA + Water  (cytosol)
   Genes: U33_RS08715

19. 1,4-dihydroxy-2-naphthoyl-CoA hydrolase
   1,4-Dihydroxy-2-naphthoyl-CoA + Water -> Coenzyme A + 1,4-Dihydroxy-2-naphthoate + proton  (cytosol)
   Genes: 1158690.3.830.peg

20. naphthoate synthase, EC 4.1.3.36
   O-Succinylbenzoyl-CoA -> Coenzyme A + 1,4-Dihydroxy-2-naphthoate  (cytosol)
   Genes: 1158690.3.929.peg

21. 4-hydroxybenzoate:pyruvate ligase, reversible
   4-hydroxybenzoate + Pyruvate <-> chorismate  (cytosol)

22. isochorismate synthase, EC 5.4.99.6
   chorismate <-> Isochorismate  (cytosol)
   Genes: 1158690.3.926.peg

23. 2-succinyl-5-enolpyruvyl-6-hydroxy-3-cyclohexene-1-carboxylic-acid synthase, EC 2.2.1.9
   2-Oxoglutarate + proton + Isochorismate -> 2-Succinyl-5-enolpyruvyl-6-hydroxy-3-cyclohexene-1-carboxylate + Carbon dioxide  (cytosol)
   Genes: 1158690.3.927.peg

24. 2-succinyl-6-hydroxy-2,4-cyclohexadiene-1-carboxylate synthase, EC 4.2.99.20
   2-Succinyl-5-enolpyruvyl-6-hydroxy-3-cyclohexene-1-carboxylate -> 2-Succinyl-6-hydroxy-2,4-cyclohexadiene-1-carboxylate + Pyruvate  (cytosol)
   Genes: 1158690.3.928.peg or 1158690.3.1221.peg

Subsystem: Ubiquinone and other terpenoid-quinone biosynthesis